Glycine and Serine Metabolism in Escherichia coli str. K-12 substr. MG1655
Subsystem of Result_E_coli_K12_iJO1366 (ankueken/SCC), a genome-scale metabolic model of Escherichia coli str. K-12 substr. MG1655. It holds 14 reactions and 15 genes.

1. D-serine dehydrogenase
   NADP+ + D-Serine <=> 2-Aminomalonate semialdehyde + H+ + NADPH  (cytosol)
   Genes: ydfG

2. L-serine dehydrogenase, EC 1.1.1.276
   NADP+ + L-Serine <=> 2-Aminomalonate semialdehyde + H+ + NADPH  (cytosol)
   Genes: ydfG

3. glycerate kinase, EC 2.7.1.31
   ATP + (R)-Glycerate => D-Glycerate 2-phosphate + ADP + H+  (cytosol)
   Genes: garK

4. N-methyltryptophan oxidase, EC 1.5.3.2
   N-Methyltryptophan + H2O + O2 => Formaldehyde + Hydrogen peroxide + L-Tryptophan  (cytosol)
   Genes: solA

5. phosphoglycerate dehydrogenase, EC 1.1.1.95
   3-Phospho-D-glycerate + NAD+ => 3-Phosphohydroxypyruvate + H+ + NADH  (cytosol)
   Genes: serA

6. phosphoserine transaminase, EC 2.6.1.52
   3-Phosphohydroxypyruvate + L-Glutamate => 2-Oxoglutarate + O-Phospho-L-serine  (cytosol)
   Genes: serC

7. phosphoserine phosphatase (L-serine), EC 3.1.3.3
   H2O + O-Phospho-L-serine => Phosphate + L-Serine  (cytosol)
   Genes: serB

8. glycine hydroxymethyltransferase, reversible, EC 2.1.2.1
   L-Serine + 5,6,7,8-Tetrahydrofolate <=> Glycine + H2O + 5,10-Methylenetetrahydrofolate  (cytosol)
   Genes: glyA

9. glycine C-acetyltransferase, EC 2.3.1.29
   Acetyl-CoA + Glycine <=> L-2-Amino-3-oxobutanoate + CoA  (cytosol)
   Genes: kbl

10. L-serine deaminase, EC 4.3.1.17
   L-Serine => Ammonium + Pyruvate  (cytosol)
   Genes: tdcG or sdaA or sdaB or tnaA

11. phospho-L-serine phosphatase (periplasmic), EC 3.1.3.3
   H2O + O-Phospho-L-serine => Phosphate + L-Serine  (periplasm)
   Genes: aphA

12. sarcosine oxidase, EC 1.5.3.1
   H2O + O2 + Sarcosine => Formaldehyde + Glycine + Hydrogen peroxide  (cytosol)
   Genes: solA

13. D-serine deaminase, EC 4.3.1.18
   D-Serine => Ammonium + Pyruvate  (cytosol)
   Genes: dsdA

14. L-threonine dehydrogenase, EC 1.1.1.103
   NAD+ + L-Threonine => L-2-Amino-3-oxobutanoate + H+ + NADH  (cytosol)
   Genes: tdh

Genes: ydfG, glyA, kbl, garK, solA, serA, serC, serB, aphA, dsdA, tdcG, sdaA, sdaB, tnaA, tdh